One subsystem of AGORA2 Delftia acidovorans CCUG 274B, a genome-scale metabolic model of Delftia acidovorans CCUG 274B, version 2.01: 4 reactions and 2 genes.

- Coniferaldehyde + H2O + NADP+ ⇌ Ferulate + 2 H+ + NADPH in the cytosol. Coniferyl aldehyde:NADP oxidoreductase, encoded by HMPREF9701_RS11245 or WP_017405531.1.
- Coniferaldehyde + H2O + NAD+ ⇌ Ferulate + 2 H+ + NADH in the cytosol. Coniferyl aldehyde:NAD oxidoreductase, encoded by WP_017405531.1 or HMPREF9701_RS11245.
- H2O + NADP+ + Sinapaldehyde ⇌ 2 H+ + NADPH + Sinapate in the cytosol. sinapoyl aldehyde:NADP oxidoreductase, encoded by HMPREF9701_RS11245 or WP_017405531.1.
- H2O + NAD+ + Sinapaldehyde ⇌ 2 H+ + NADH + Sinapate in the cytosol. sinapoyl aldehyde:NAD oxidoreductase, encoded by WP_017405531.1 or HMPREF9701_RS11245.

Genes: HMPREF9701_RS11245, WP_017405531.1

Subsystem: Phenylpropanoid biosynthesis